Two-component system - Burkholderia cepacia ATCC 25416
KEGG pathway bcep02020
Organism: Burkholderia cepacia ATCC 25416 (Prokaryotes > Bacteria > Betaproteobacteria > Burkholderia)
Derived from the reference map by orthology, which does not show that the pathway is active here.
Class: Environmental Information Processing > Signal transduction

## Interactions and regulation (reference wiring, genes placed by orthology)
* Key: -> activation, -| inhibition, => induced expression, =| repressed expression, --- binding, -+- dissociation, ..> indirect effect, -/- lost interaction, ... state change.
* Orthophosphate is linked to APZ15_10235 [phoR] (relation type not given)
* APZ15_10235 [phoR] -> APZ15_10230 [phoB] (phosphorylation)
* APZ15_10230 [phoB] => APZ15_26415 [ALP]/APZ15_26420 [ALP]
* Potassium cation is linked to APZ15_14660 [envZ]/APZ15_17295 [envZ] (relation type not given)
* APZ15_14660 [envZ]/APZ15_17295 [envZ] -> ompR/APZ15_14655 [ompR] (phosphorylation)
* APZ15_28910 [creC] -> APZ15_28905 [creB] (phosphorylation)
* Copper is linked to APZ15_17525 [cusS] group (APZ15_17525 [cusS], APZ15_20835 [cusS], APZ15_26905 [cusS], APZ15_32380 [cusS], APZ15_34550 [cusS]) (relation type not given)
* APZ15_17525 [cusS] group -> APZ15_17520 [cusR] group (APZ15_17520 [cusR], APZ15_20840 [cusR], APZ15_26910 [cusR], APZ15_32375 [cusR], APZ15_34545 [cusR]) (phosphorylation)
* APZ15_17520 [cusR] group => APZ15_26835 [cusC]; APZ15_26850 [cusF]; APZ15_26840 [cusB]; APZ15_26845 [cusA]
* L-Noradrenaline/L-Adrenaline -> APZ15_22430 [qseC]
* APZ15_22430 [qseC] -> APZ15_22425 [qseB] (phosphorylation)
* APZ15_22425 [qseB] => APZ15_04760 [fliC]; APZ15_04920 [fliA]; APZ15_04820 [motA]/APZ15_20540 [motA]/APZ15_26730 [motA]; APZ15_04810 [flhD]; APZ15_04815 [flhC]
* Potassium cation -> APZ15_16760 [kdpD]/APZ15_20595 [kdpD]
* APZ15_16760 [kdpD]/APZ15_20595 [kdpD] -> APZ15_16755 [kdpE]/APZ15_20590 [kdpE] (phosphorylation)
* APZ15_16755 [kdpE]/APZ15_20590 [kdpE] => APZ15_16775 [kdpA]
* L-Noradrenaline/L-Adrenaline is linked to APZ15_22430 [qseC] (relation type not given)

## Genes
* APZ15_10235: histidine kinase [K07636; EC 2.7.13.3]
* APZ15_10230: two-component system response regulator [K07657]
* APZ15_26415: alkaline phosphatase [K01077; EC 3.1.3.1]
* APZ15_26420: alkaline phosphatase [K01077; EC 3.1.3.1]
* APZ15_32895: alkaline phosphatase [K01113; EC 3.1.3.1]
* [EC:3.1.3.1]
* APZ15_10205: phosphate ABC transporter substrate-binding protein [K02040]
* APZ15_14660: histidine kinase [K07638; EC 2.7.13.3]
* APZ15_17295: histidine kinase [K07638; EC 2.7.13.3]
* APZ15_14655: two-component system response regulator [K07659]
* ompR (APZ15_17300): two-component system response regulator [K07659]
* APZ15_00980: peptidase [K04771; EC 3.4.21.107]
* APZ15_09355: serine peptidase [K04771; EC 3.4.21.107]
* APZ15_30520: peptidase S1 [K04771; EC 3.4.21.107]
* APZ15_33905: hypothetical protein [K04771; EC 3.4.21.107]
* APZ15_28910: histidine kinase [K07641; EC 2.7.13.3]
* APZ15_28905: two-component system response regulator [K07663]
* APZ15_09700: RND transporter MFP subunit [K07799]
* APZ15_09695: multidrug transporter [K07788]
* APZ15_09690: nodulation protein [K07789]
* APZ15_17525: histidine kinase [K07644; EC 2.7.13.3]
* APZ15_20835: histidine kinase [K07644; EC 2.7.13.3]
* APZ15_26905: histidine kinase [K07644; EC 2.7.13.3]
* APZ15_32380: histidine kinase [K07644; EC 2.7.13.3]
* APZ15_34550: histidine kinase [K07644; EC 2.7.13.3]
* APZ15_17520: two-component system response regulator [K07665]
* APZ15_20840: two-component system response regulator [K07665]
* APZ15_26910: two-component system response regulator [K07665]
* APZ15_32375: two-component system response regulator [K07665]
* APZ15_34545: two-component system response regulator [K07665]
* APZ15_26835: transporter [K07796]
* APZ15_26850: RND transporter MFP subunit [K07810]
* APZ15_26840: RND transporter MFP subunit [K07798]
* APZ15_26845: cation transporter [K07787]
* APZ15_22430: hypothetical protein [K07645; EC 2.7.13.3]
* APZ15_22425: two-component system response regulator [K07666]
* APZ15_04810: transcriptional regulator [K02403]
* APZ15_04815: transcriptional regulator [K02402]
* APZ15_04760: flagellin [K02406]
* APZ15_04920: RNA polymerase subunit sigma-70 [K02405]
* APZ15_04820: flagellar motor stator protein MotA [K02556]
* APZ15_20540: flagellar motor protein MotA [K02556]
* APZ15_26730: flagellar motor stator protein MotA [K02556]
* APZ15_16760: sensor protein KdpD [K07646; EC 2.7.13.3]
* APZ15_20595: histidine kinase [K07646; EC 2.7.13.3]
* APZ15_16755: two-component system response regulator [K07667]
* APZ15_20590: two-component system response regulator [K07667]
* APZ15_16775: ATPase [K01546]
* APZ15_20610: potassium-transporting ATPase
* APZ15_16770: potassium-transporting ATPase subunit
* APZ15_20600: potassium-transporting ATPase subunit
* APZ15_16765: potassium-transporting ATPase subunit
